tarmodel2 (hongzhonglu/AlphaGEM): Fatty acid ester pathway
Organism: an organism or community that the file does not name
24 reactions and 42 genes.

reaction | equation | compartment | EC | gene rule | PMID
r_4629: alcohol acyltransferase (hexanoyl-CoA) | ethanol + hexanoyl-CoA <-> CoA + ethyl hexanoate | mitochondrion | 2.3.1.84 | A0A1D8PD05 | -
r_4630: alcohol acyltransferase (octanoyl-CoA) | ethanol + octanoyl-CoA <-> CoA + ethyl octanoate | mitochondrion | 2.3.1.84 | A0A1D8PD05 | -
r_4631: alcohol acyltransferase (butyryl-CoA) | ethanol + butanoyl-CoA <-> CoA + ethyl butanoate | mitochondrion | 2.3.1.84 | A0A1D8PD05 | -
r_4632: alcohol acetyltransferase (hexanol) | acetyl-CoA + hexanol <-> CoA + hexyl acetate | mitochondrion | 2.3.1.84 | A0A1D8PJI2 or A0A1D8PHJ5 or A0A1D8PHY7 or Q5ADY2 or A0A1D8PJC7 | -
r_4633: alcohol acyltransferase (decanoyl-CoA) | ethanol + decanoyl-CoA <-> CoA + ethyl decanoate | mitochondrion | 2.3.1.84 | A0A1D8PD05 | -
r_4649: mitochondrial ethanol O-acetyltransferase | acetyl-CoA + ethanol -> CoA + ethyl acetate | mitochondrion | 2.3.1.268 | A0A1D8PHY7 or Q5ADY2 or A0A1D8PJC7 | -
r_4651: pyruvate decarboxylase (aldedyde-forming) | 2-oxobutanoate + H+ -> CO2 + propanal | cytosol | 4.1.1.1 | A0A1D8PLD6 or Q59MU3 or P83779 | -
r_4652: aldehyde dehydrogenase (1-propanol, NAD) | H+ + NADH + propanal -> NAD + propanol | cytosol | 1.1.1.-, 1.1.1.1, 1.1.1.284 | A0A1D8PS45 or Q5A1B1 or A0A1D8PSF7 or A0A1D8PSE7 or A0A1D8PH67 or A0A1D8PQE3 or A0A1D8PIM0 or A0A1D8PP43 or O94038 or A0A1D8PIM0 or A0A1D8PU61 or A0A1D8PSF7 or A0A1D8PNH7 | -
r_4693: alcohol acetyltransferase (propanol) | acetyl-CoA + propanol -> CoA + propyl acetate | cytosol | 2.3.1.84 | A0A1D8PJI2 or A0A1D8PHJ5 or A0A1D8PHY7 or Q5ADY2 or A0A1D8PJC7 | -
r_4654: aldehyde dehydrogenase (1-propanol, NADP) | H+ + NADPH + propanal -> NADP(+) + propanol | cytosol | 1.1.1.-, 1.1.1.2 | Q5ADT4 or A0A1D8PD78 or Q59Z55 or Q59QH2 or Q5ADT3 or A0A1D8PIM0 or A0A1D8PS45 or Q5A1B1 or A0A1D8PSF7 or A0A1D8PSE7 or A0A1D8PH67 or A0A1D8PQE3 or Q5AC33 or A0A1D8PSF7 or A0A1D8PNH7 | -
r_4678: aldehyde dehydrogenase | H2O + NAD + propanal <-> H+ + NADH + propionate | cytosol | 1.2.1.5 | Q59T88 or Q5AEC3 or Q5AI07 or Q5ADR2 or A0A1D8PSW6 or A0A1D8PSW6 or Q5AK46 or A0A1D8PGT5 or A0A1D8PSW6 or A0A1D8PM94 | -
r_4653: aldehyde dehydrogenase (1-propanol, NAD) | H+ + NADH + propanal -> NAD + propanol | mitochondrion | 1.1.1.1 | unknown gene | -
r_4660: 2-oxo acid decarboxylase | 4-methylthio-2-oxobutanoate + H+ <-> CO2 + methional | cytosol | 4.1.1.1 | A0A1D8PMC5 | -
r_4661: aldehyde dehydrogenase (methionol, NAD) | H+ + NADH + methional -> NAD + methionol | cytosol | 1.1.1.-, 1.1.1.1, 1.1.1.284 | A0A1D8PS45 or Q5A1B1 or A0A1D8PSF7 or A0A1D8PSE7 or A0A1D8PH67 or A0A1D8PQE3 or A0A1D8PIM0 or A0A1D8PP43 or O94038 or A0A1D8PIM0 or A0A1D8PU61 or A0A1D8PSF7 or A0A1D8PNH7 | -
r_4690: alcohol acetyltransferase (methionol) | acetyl-CoA + methionol -> CoA + methionyl acetate | cytosol | 2.3.1.84 | A0A1D8PJI2 or A0A1D8PHJ5 or A0A1D8PHY7 or Q5ADY2 or A0A1D8PJC7 | -
r_4663: aldehyde dehydrogenase (methionol, NADP) | H+ + NADPH + methional -> NADP(+) + methionol | cytosol | 1.1.1.-, 1.1.1.2 | Q5ADT4 or A0A1D8PD78 or Q59Z55 or Q59QH2 or Q5ADT3 or A0A1D8PIM0 or A0A1D8PS45 or Q5A1B1 or A0A1D8PSF7 or A0A1D8PSE7 or A0A1D8PH67 or A0A1D8PQE3 or Q5AC33 or A0A1D8PSF7 or A0A1D8PNH7 | -
r_4662: aldehyde dehydrogenase (methionol, NAD) | H+ + NADH + methional -> NAD + methionol | mitochondrion | 1.1.1.1 | unknown gene | -
r_4669: pyruvate decarboxylase (hydroxy-phenyl) | 3-(4-hydroxyphenyl)pyruvate + H+ -> CO2 + (4-hydroxyphenyl)acetaldehyde | cytosol | 4.1.1.1 | A0A1D8PLD6 or Q59MU3 or P83779 | -
r_4670: aldehyde dehydrogenase (tyrosol, NAD) | H+ + NADH + (4-hydroxyphenyl)acetaldehyde -> NAD + tyrosol | cytosol | 1.1.1.-, 1.1.1.1, 1.1.1.284 | A0A1D8PS45 or Q5A1B1 or A0A1D8PSF7 or A0A1D8PSE7 or A0A1D8PH67 or A0A1D8PQE3 or A0A1D8PIM0 or A0A1D8PP43 or O94038 or A0A1D8PIM0 or A0A1D8PU61 or A0A1D8PSF7 or A0A1D8PNH7 | -
r_4687: alcohol acetyltransferase (tyrosol) | acetyl-CoA + tyrosol -> CoA + tyrosyl acetate | cytosol | 2.3.1.84 | A0A1D8PJI2 or A0A1D8PHJ5 or A0A1D8PHY7 or Q5ADY2 or A0A1D8PJC7 | -
r_4672: aldehyde dehydrogenase (tyrosol, NADP) | H+ + NADPH + (4-hydroxyphenyl)acetaldehyde -> NADP(+) + tyrosol | cytosol | 1.1.1.-, 1.1.1.2 | Q5ADT4 or A0A1D8PD78 or Q59Z55 or Q59QH2 or Q5ADT3 or A0A1D8PIM0 or A0A1D8PS45 or Q5A1B1 or A0A1D8PSF7 or A0A1D8PSE7 or A0A1D8PH67 or A0A1D8PQE3 or Q5AC33 or A0A1D8PSF7 or A0A1D8PNH7 | -
r_4671: aldehyde dehydrogenase (tyrosol, NAD) | H+ + NADH + (4-hydroxyphenyl)acetaldehyde -> NAD + tyrosol | mitochondrion | 1.1.1.1 | unknown gene | -
r_4679: short-chain-fatty-acid-CoA ligase (propionate) | ATP + CoA + propionate <-> AMP + diphosphate + propionyl-CoA | compartment p | 6.2.1.3 | A0A1D8PJI7 or A0A1D8PKD9 or A0A1D8PHL1 or A0A1D8PHL1 or Q59XW4 or Q59NN4 or A0A1D8PU56 or A0A1D8PHL1 or A0A1D8PRJ9 | -
r_4680: alcohol acyltransferase (propionyl-CoA) | ethanol + propionyl-CoA <-> CoA + ethyl propionate | mitochondrion | 2.3.1.84 | A0A1D8PD05 | -